Rectum.out.p_ctg.gfa.seq.fa.len.circular.fa.137 (ParkinsonLab/ChickenGIT_modeling): MUC-GLYCAN DEG
Organism: an organism or community that the file does not name
16 reactions and 1 gene.

reaction | equation | compartment | EC | gene rule | PMID
glycosyl hydrolase family 35 protein | H2O + Lactose-6-phosphate => Phosphate + LACT | cytosol | 3.2.1.23 | Rectum_out_p_ctg_gfa_seq_fa_len_circular_1370917_1372299 | -
Lactose galactohydrolase | H2O + LACT => D-Glucose + Galactose | cytosol | 3.2.1.23 | Rectum_out_p_ctg_gfa_seq_fa_len_circular_1370917_1372299 | -
Lactose galactohydrolase | H2O + LACT => Galactose + ALPHA-D-GLUCOSE | cytosol | 3.2.1.23 | Rectum_out_p_ctg_gfa_seq_fa_len_circular_1370917_1372299 | -
Lactose galactohydrolase | H2O + LACT => beta D-Galactose + ALPHA-D-GLUCOSE | cytosol | 3.2.1.23 | Rectum_out_p_ctg_gfa_seq_fa_len_circular_1370917_1372299 | -
Lactase | H2O + LACT => beta-D-Glucose + beta D-Galactose | cytosol | 3.2.1.23 | Rectum_out_p_ctg_gfa_seq_fa_len_circular_1370917_1372299 | -
beta-D-Galactosyl-1,4-beta-D-glucosylceramide galactohydrolase | H2O + LacCer => beta D-Galactose + Glucocerebroside | cytosol | 3.2.1.23 | Rectum_out_p_ctg_gfa_seq_fa_len_circular_1370917_1372299 | -
3-Ketolactose galactohydrolase | H2O + 3-Ketolactose => beta-D-Glucose + 3-Keto-beta-D-galactose | cytosol | 3.2.1.23 | Rectum_out_p_ctg_gfa_seq_fa_len_circular_1370917_1372299 | -
Gal-beta1->3GalNAc-beta1->4Gal-beta1->4Glc-beta1->1'Cer galactohydrolase | H2O + GA1 => Galactose + GA2 | cytosol | 3.2.1.23 | Rectum_out_p_ctg_gfa_seq_fa_len_circular_1370917_1372299 | -
glycosyl hydrolase family 35 protein | H2O + GM1 <=> Galactose + GM2 | cytosol | 3.2.1.23 | Rectum_out_p_ctg_gfa_seq_fa_len_circular_1370917_1372299 | -
beta-D-Galactosyl-1,4-beta-D-glucosylceramide galactohydrolase | H2O + LacCer => Galactose + Glucocerebroside | cytosol | 3.2.1.23 | Rectum_out_p_ctg_gfa_seq_fa_len_circular_1370917_1372299 | -
D-Galactosyl-N-acetyl-D-galactosaminyl-(N-acetylneuraminyl)-D- galactosyl-D-glucosylceramide galactohydrolase | H2O + GM1 => Galactose + GM2 | cytosol | 3.2.1.23 | Rectum_out_p_ctg_gfa_seq_fa_len_circular_1370917_1372299 | -
R06099 | H2O + LacCer => Glucocerebroside + alpha-D-Galactose | cytosol | 3.2.1.23 | Rectum_out_p_ctg_gfa_seq_fa_len_circular_1370917_1372299 | -
D-Galactosyl-N-acetyl-D-galactosaminyl-(N-acetylneuraminyl)-D- galactosyl-D-glucosylceramide galactohydrolase | H2O + GM1 => beta D-Galactose + GM2 | cytosol | 3.2.1.23 | Rectum_out_p_ctg_gfa_seq_fa_len_circular_1370917_1372299 | -
D-Galactosyl-N-acetyl-D-galactosaminyl-(N-acetylneuraminyl)-D- galactosyl-D-glucosylceramide galactohydrolase | H2O + GM1 => GM2 + alpha-D-Galactose | cytosol | 3.2.1.23 | Rectum_out_p_ctg_gfa_seq_fa_len_circular_1370917_1372299 | -
Gal-beta1->3GalNAc-beta1->4Gal-beta1->4Glc-beta1->1'Cer galactohydrolase | H2O + GA1 => beta D-Galactose + GA2 | cytosol | 3.2.1.23 | Rectum_out_p_ctg_gfa_seq_fa_len_circular_1370917_1372299 | -
Gal-beta1->3GalNAc-beta1->4Gal-beta1->4Glc-beta1->1'Cer galactohydrolase | H2O + GA1 => GA2 + alpha-D-Galactose | cytosol | 3.2.1.23 | Rectum_out_p_ctg_gfa_seq_fa_len_circular_1370917_1372299 | -